One subsystem of Model Exported from COBRA Toolbox (gibbslab/GSMs), a genome-scale metabolic model of an organism or community that the file does not name: 8 reactions and 7 genes.
The model file names no subsystems; reactions are grouped by the subsystem or pathway that their identifiers have in BiGG, VMH, KEGG or MetaCyc, so a group may be only a fragment of its pathway.

- H2O + S_(Phenylacetothiohydroximoyl)_L_cysteine ⇌ NH3 + Pyruvate + Phenylacetothiohydroximate in the cytosol. S-(phenylacetothiohydroximoyl)-L-cysteinephenylacetothiohydroximate-lyase (deaminating, no gene assigned.
- UDP_glucose + Phenylacetothiohydroximate ⇌ UDP + Desulfoglucotropeolin in the cytosol. UDPglucose:thiohydroximate S-beta-D-glucosyltransferase, encoded by 102603088 and 102603422.
- H2O + S_(4_Methylthiobutylthiohydroximoyl)_L_cysteine ⇌ NH3 + Pyruvate + 4_Methylthiobutylthiohydroximate in the cytosol. S-(4-methylthiobutylthiohydroximoyl)-L-cysteine4-methylthiobutylthiohydroximate-lyase (deaminating, no gene assigned.
- UDP_glucose + 4_Methylthiobutylthiohydroximate ⇌ UDP + 3_Methylthiopropyl_desulfoglucosinolate in the cytosol. UDP-glucose:4-methylthiobutylthiohydroximateS-beta-D-glucosyltransferase, encoded by 102603088 and 102603422.
- 3_Methylthiopropyl_desulfoglucosinolate + 3'_Phosphoadenylyl sulfate ⇌ Adenosine 3',5'_bisphosphate + Glucoiberverin in the cytosol. 3'-phosphoadenylyl-sulfate:3-methylthiopropyl-desulfoglucosinolatesulfotransferase, no gene assigned.
- H+ + NADPH + Oxygen + L_Cysteine + 4_Methylthiobutanaldoxime ⇌ 2 H2O + NADP+ + S_(4_Methylthiobutylthiohydroximoyl)_L_cysteine in the cytosol. 4-methylthiobutanaldoxime,NADPH:oxygen oxidoreductase (addingcysteine), no gene assigned.
- 2 H+ + 2 NADPH + 2 Oxygen + L_Phenylalanine ⇌ 3 H2O + 2 NADP+ + CO2 + (E)_Phenylacetaldoxime in the cytosol. L-phenylalanine,NADPH:oxygen oxidoreductase (N-hydroxylating), encoded by 102597216 and 102599701 and 102605603 and 102605273 and 102593505.
- H2O + S_(Hydroxyphenylacetothiohydroximoyl)_L_cysteine → NH3 + Pyruvate + p_Hydroxyphenylacetothiohydroximate in the cytosol. S-(hydroxyphenylacetothiohydroximoyl)-L-cysteinephenylacetothiohydroximate-lyase (deaminating, no gene assigned.

Subsystem: Glucosinolate biosynthesis